One subsystem of syneco_glucose_bofdat (SBGlab/GEM-Synechococcus-elongatus-PCC-7942-iMS837), a genome-scale metabolic model of Synechococcus elongatus PCC 7942 = FACHB-805: 4 reactions and 1 gene.
The model file names no subsystems; reactions are grouped by the subsystem or pathway that their identifiers have in BiGG, VMH, KEGG or MetaCyc, so a group may be only a fragment of its pathway.

1. fatty acid CoA ligase tetradecanoate
   ATP + CoA + tetradecanoate n C140 => AMP + Diphosphate + Tetradecanoyl CoA n C140CoA  (cytosol)
   Genes: Synpcc7942_0918

2. C160 fatty acid activation
   ATP + CoA + Hexadecanoate n C160 => AMP + Palmitoyl CoA n C160CoA + Diphosphate  (cytosol)
   Genes: Synpcc7942_0918

3. C180 fatty acid activation
   ATP + CoA + Octadecanoate (n-C18:0) => AMP + Diphosphate + Stearoyl CoA n C180CoA  (cytosol)
   Genes: Synpcc7942_0918

4. C181 fatty acid activation
   ATP + CoA + Oleoyl => AMP + Octadecenoyl CoA n C181CoA + Diphosphate  (cytosol)
   Genes: Synpcc7942_0918

Subsystem: Fatty acid synthesis